SRR9206197.asm1 (Gibbons-Lab/2021_microbiome_course_data): Oxidoreduction of electron transfer metabolites
Organism: an organism or community that the file does not name
3 reactions and 4 genes.
The model file names no subsystems; reactions are grouped by the subsystem or pathway that their identifiers have in BiGG, VMH, KEGG or MetaCyc, so a group may be only a fragment of its pathway.

1. FNRR3
   Oxidized ferredoxin + Hydrogen -> Reduced ferredoxin + 2 H+  (cytosol)
   Genes: k141_78_141 or k141_91_32

2. NADH dehydrogenase (ubiquinone-8 & 3.5 protons) (NADH6), EC 1.6.5.3
   4.5 H+ [cytosol] + NADH [cytosol] + Ubiquinone-8 [cytosol] -> 3.5 H+ [extracellular space] + NAD+ [cytosol] + Ubiquinol-8 [cytosol]
   Genes: k141_78_140 and k141_78_141 and k141_78_142
   MetaNetX MNXR101873

3. Succinyl-coA reductase (NADPH) (SSCOARy), EC 1.2.1.76
   H+ + NADPH + Succinyl-CoA <-> CoA + NADP+ + Succinic semialdehyde  (cytosol)
   Rhea 26450, 26451; KEGG R09280; MetaNetX MNXR104542

Genes: k141_78_141, k141_91_32, k141_78_140, k141_78_142